Organism: Rattus norvegicus
Category: Metabolite Pathway / Metabolic
Propagated by homology from SMP0025087

Summary
A triglyceride (TG, triacylglycerol, TAG, or triacylglyceride) is an ester derived from glycerol and three fatty acids. Triglycerides are the main constituents of body fat in humans and other animals, as well as vegetable fat. They are also present in the blood to enable the bidirectional transference of adipose fat and blood glucose from the liver, and are a major component of human skin oils. (Wikipedia) De novo biosynthesis of triglycerides is also known as the phosphatidic acid pathway, and it is mainly associated with the liver and adipose tissue. All membrane-localized enzymes are coloured dark green in the image. First, dihydroxyacetone phosphate (or glycerone phosphate) from glycolysis is used by the cytosolic enzyme glycerol-3-phosphate dehydrogenase [NAD(+)] to synthesize sn-glycerol 3-phosphate. Second, the mitochondrial outer membrane enzyme glycerol-3-phosphate acyltransferase esterifies an acyl-group to the sn-1 position of sn-glycerol 3-phosphate to form 1-acyl-sn-glycerol 3-phosphate (lysophosphatidic acid or LPA). The next three steps are localized to the endoplasmic reticulum membrane. The enzyme 1-acyl-sn-glycerol-3-phosphate acyltransferase converts LPA into phosphatidic acid (1,2-diacyl-sn-glycerol 3-phosphate) by esterifying an acyl-group to the sn-2 position of the glycerol backbone. Next, magnesium-dependent phosphatidate phosphatase catalyzes the conversion of phosphatidic acid into diacylglycerol. Last, the enzyme diacylglycerol O-acyltransferase synthesizes triacylglycerol from diacylglycerol and a fatty acyl-CoA.

Proteins
Glycerol-3-phosphate dehydrogenase [NAD(+)], cytoplasmic (Gpd1, Q5I0F4)

Metabolites
Coenzyme A; DG(22:2(13Z,16Z)/20:3(5Z,8Z,11Z)/0:0); Dihydroxyacetone phosphate; Docosadienoyl-CoA; Glycerol 3-phosphate; Hydrogen Ion; LysoPA(22:2(13Z,16Z)/0:0); Meadoyl-CoA; NAD; NADH; PA(22:2(13Z,16Z)/20:3(5Z,8Z,11Z)); Phosphate; TG(22:2(13Z,16Z)/20:3(5Z,8Z,11Z)/18:3(9Z,12Z,15Z)); Water; α-Linolenoyl-CoA

Reactions among these elements
1. Dihydroxyacetone phosphate + NADH => Glycerol 3-phosphate + NAD; catalysed by Glycerol-3-phosphate dehydrogenase [NAD(+)], cytoplasmic
2. Docosadienoyl-CoA + Glycerol 3-phosphate => Coenzyme A + LysoPA(22:2(13Z,16Z)/0:0); catalysed by Glycerol-3-phosphate acyltransferase (Gpat2)
3. LysoPA(22:2(13Z,16Z)/0:0) + Meadoyl-CoA => Coenzyme A + PA(22:2(13Z,16Z)/20:3(5Z,8Z,11Z)); catalysed by 1-Acyl-sn-glycerol-3-phosphate acyltransferase
4. PA(22:2(13Z,16Z)/20:3(5Z,8Z,11Z)) + Water => DG(22:2(13Z,16Z)/20:3(5Z,8Z,11Z)/0:0) + Phosphate; catalysed by Phosphatidate phosphatase
5. DG(22:2(13Z,16Z)/20:3(5Z,8Z,11Z)/0:0) + α-Linolenoyl-CoA => TG(22:2(13Z,16Z)/20:3(5Z,8Z,11Z)/18:3(9Z,12Z,15Z)) + Coenzyme A; catalysed by Diacylglycerol O-acyltransferase

References
PMID 15057822, PMID 22673903

Pathway: De Novo Triacylglycerol Biosynthesis TG(22:2(13Z,16Z)/20:3(5Z,8Z,11Z)/18:3(9Z,12Z,15Z)) (SMP0173634, PW175303)